Transport reactions in Homo sapiens (part 20 of 21)
Subsystem of blankName (saracardoso/Metabolic_Models), a genome-scale metabolic model of Homo sapiens. It holds 4034 reactions and 586 genes.

reaction | equation | compartment | EC | gene rule | PMID
MAR10467: Uptake of P-Cresol Sulfate | P-Cresol Sulfate [extracellular] → P-Cresol Sulfate [cytosol] | several | - | - | 21343587 Closed in the default model.
MAR10468: 3-Hydroxycinnamic Acid Uptake | 3-Hydroxycinnamic Acid [extracellular] → 3-Hydroxycinnamic Acid [cytosol] | several | - | - | 12904817 Closed in the default model.
MAR10469: 3-Hydroxycinanmic Acid Secretion | 3-Hydroxycinnamic Acid [cytosol] → 3-Hydroxycinnamic Acid [extracellular] | several | - | - | 12904817 Closed in the default model.
MAR10470: 3-Hydroxyphenylpropionic Acid Uptake | 3-Hydroxyphenylpropionic Acid (3-Hppa) [extracellular] → 3-Hydroxyphenylpropionic Acid (3-Hppa) [cytosol] | several | - | - | 12904817, 12663291 Closed in the default model.
MAR10471: 3-Hydroxyphenylpropionic Acid Secretion | 3-Hydroxyphenylpropionic Acid (3-Hppa) [cytosol] → 3-Hydroxyphenylpropionic Acid (3-Hppa) [extracellular] | several | - | - | 12904817, 12663291 Closed in the default model.
MAR10479: Transport of L-Normetanephrine | normetanephrine [extracellular] → normetanephrine [cytosol] | several | - | - | 24870542 Closed in the default model.
MAR11314: L-Normetanephrine Seceretion via Secretory Vesicle (ATP Driven) | 2 ATP [cytosol] + 2 H2O [cytosol] + 3 normetanephrine [cytosol] → 2 ADP [cytosol] + 2 H+ [cytosol] + 2 Pi [cytosol] + 3 normetanephrine [extracellular] | several | - | - | 21749716
MAR11308: N-Acetylneuraminate Proton Symport | H+ [extracellular] + N-acetylneuraminate [extracellular] → H+ [cytosol] + N-acetylneuraminate [cytosol] | several | 3.1.4.12 | - | 21749716 Closed in the default model.
MAR11323: N-Acetylneuraminate Export | N-acetylneuraminate [cytosol] → N-acetylneuraminate [extracellular] | several | - | - | 25901891
MAR11583: Transport of 1-Phosphatidyl-1D-Myo-Inositol | PI pool [cytosol] → PI pool [extracellular] | several | - | - | 8145081 Closed in the default model.
MAR11649: Transport of 1-Phosphatidyl-1D-Myo-Inositol, Vescicular | PI pool [extracellular] → PI pool [cytosol] | several | 3.6.3.44, 3.6.3.1 | - | 10856719
MAR11584: Transport of 1-Palmitoylglycerophosphoinositol | 1-Palmitoylglycerophosphoinositol [cytosol] → 1-Palmitoylglycerophosphoinositol [extracellular] | several | - | - | 8145081 Closed in the default model.
MAR11651: Transport of 1-Palmitoylglycerophosphoinositol, Vescicular | 1-Palmitoylglycerophosphoinositol [extracellular] → 1-Palmitoylglycerophosphoinositol [cytosol] | several | - | - | 10856719 Closed in the default model.
MAR11585: Transport of 1-Arachidonoylglycerophosphoinositol | 1-Arachidonoylglycerophosphoinositol [cytosol] → 1-Arachidonoylglycerophosphoinositol [extracellular] | several | - | - | 8145081 Closed in the default model.
MAR11650: Transport of 1-Arachidonoylglycerophosphoinositol, Vescicular | 1-Arachidonoylglycerophosphoinositol [extracellular] → 1-Arachidonoylglycerophosphoinositol [cytosol] | several | - | - | 10856719 Closed in the default model.
MAR11586: Transport of 1-Stearoylglycerophosphoinositol | 1-Stearoylglycerophosphoinositol [cytosol] → 1-Stearoylglycerophosphoinositol [extracellular] | several | - | - | 8145081 Closed in the default model.
MAR11652: Transport of 1-Stearoylglycerophosphoinositol, Vescicular | 1-Stearoylglycerophosphoinositol [extracellular] → 1-Stearoylglycerophosphoinositol [cytosol] | several | - | - | 10856719 Closed in the default model.
MAR11587: Transport of 1-Docosahexenoylglycerophosphocholine (Delta 4, 7, 10, 13, 16, 19), Sn1-Lpc (22:6) | ATP [cytosol] + H2O [cytosol] + 1-Docosahexenoylglycerophosphocholine (Delta 4, 7, 10, 13, 16, 19), Sn1-Lpc (22:6) [cytosol] → ADP [cytosol] + H+ [cytosol] + Pi [cytosol] + 1-Docosahexenoylglycerophosphocholine (Delta 4, 7, 10, 13, 16, 19), Sn1-Lpc (22:6) [extracellular] | several | 3.6.3.44, 3.6.3.1 | ABCB4 or ATP8B1 or ATP8B2 or ABCA1 or ATP10A | 9070263, 11355874, 25947375 Closed in the default model.
MAR11674: Transport of 1-Docosahexenoylglycerophosphocholine (Delta 4, 7, 10, 13, 16, 19), Sn1-Lpc (22:6), Vescicular | 1-Docosahexenoylglycerophosphocholine (Delta 4, 7, 10, 13, 16, 19), Sn1-Lpc (22:6) [extracellular] → 1-Docosahexenoylglycerophosphocholine (Delta 4, 7, 10, 13, 16, 19), Sn1-Lpc (22:6) [cytosol] | several | 3.6.3.44, 3.6.3.1 | - | 10856719 Closed in the default model.
MAR11588: Transport of 2-Linoleoylglycerophosphocholine | ATP [cytosol] + H2O [cytosol] + 2-Linoleoylglycerophosphocholine [cytosol] → ADP [cytosol] + H+ [cytosol] + Pi [cytosol] + 2-Linoleoylglycerophosphocholine [extracellular] | several | 3.6.3.44, 3.6.3.1 | ABCB4 or ATP8B1 or ATP8B2 or ABCA1 or ATP10A | 9070263, 11355874, 25947375 Closed in the default model.
MAR11653: Transport of 2-Linoleoylglycerophosphocholine, Vescicular | 2-Linoleoylglycerophosphocholine [extracellular] → 2-Linoleoylglycerophosphocholine [cytosol] | several | - | - | 10856719 Closed in the default model.
MAR11589: Transport of 2-Oleoylglycerophosphocholine | ATP [cytosol] + H2O [cytosol] + 2-Oleoylglycerophosphocholine [cytosol] → ADP [cytosol] + H+ [cytosol] + Pi [cytosol] + 2-Oleoylglycerophosphocholine [extracellular] | several | 3.6.3.44, 3.6.3.1 | ABCB4 or ATP8B1 or ATP8B2 or ABCA1 or ATP10A | 9070263, 11355874, 25947375 Closed in the default model.
MAR11654: Transport of 2-Oleoylglycerophosphocholine, Vescicular | 2-Oleoylglycerophosphocholine [extracellular] → 2-Oleoylglycerophosphocholine [cytosol] | several | - | - | 10856719 Closed in the default model.
MAR11590: Transport of 2-Stearoylglycerophosphocholine | ATP [cytosol] + H2O [cytosol] + 2-Stearoylglycerophosphocholine [cytosol] → ADP [cytosol] + H+ [cytosol] + Pi [cytosol] + 2-Stearoylglycerophosphocholine [extracellular] | several | 3.6.3.44, 3.6.3.1 | ABCB4 or ATP8B1 or ATP8B2 or ABCA1 or ATP10A | 9070263, 11355874, 25947375 Closed in the default model.
MAR11655: Transport of 2-Stearoylglycerophosphocholine, Vescicular | 2-Stearoylglycerophosphocholine [extracellular] → 2-Stearoylglycerophosphocholine [cytosol] | several | - | - | 10856719 Closed in the default model.
MAR11591: Transport of 1-Arachidonoyl-Glycero-3-Phosphocholine | ATP [cytosol] + H2O [cytosol] + 1-Arachidonoyl-Glycero-3-Phosphocholine [cytosol] → ADP [cytosol] + H+ [cytosol] + Pi [cytosol] + 1-Arachidonoyl-Glycero-3-Phosphocholine [extracellular] | several | 3.6.3.44, 3.6.3.1 | ABCB4 or ATP8B1 or ATP8B2 or ABCA1 or ATP10A | 9070263, 11355874, 25947375 Closed in the default model.
MAR11656: Transport of 1-Arachidonoyl-Glycero-3-Phosphocholine, Vescicular | 1-Arachidonoyl-Glycero-3-Phosphocholine [extracellular] → 1-Arachidonoyl-Glycero-3-Phosphocholine [cytosol] | several | - | - | 10856719 Closed in the default model.
MAR11592: Transport of 1-Docosahexaenoylglycerophosphocholine | ATP [cytosol] + H2O [cytosol] + 1-Docosahexaenoylglycerophosphocholine [cytosol] → ADP [cytosol] + H+ [cytosol] + Pi [cytosol] + 1-Docosahexaenoylglycerophosphocholine [extracellular] | several | 3.6.3.44, 3.6.3.1 | ABCB4 or ATP8B1 or ATP8B2 or ABCA1 or ATP10A | 9070263, 11355874, 25947375 Closed in the default model.
MAR11657: Transport of 1-Docosahexaenoylglycerophosphocholine, Vescicular | 1-Docosahexaenoylglycerophosphocholine [extracellular] → 1-Docosahexaenoylglycerophosphocholine [cytosol] | several | - | - | 10856719 Closed in the default model.
MAR11593: Transport of 1-Eicosadienoylglycerophosphocholine (Delta 11, 14) | ATP [cytosol] + H2O [cytosol] + 1-Eicosadienoylglycerophosphocholine (Delta 11,14) [cytosol] → ADP [cytosol] + H+ [cytosol] + Pi [cytosol] + 1-Eicosadienoylglycerophosphocholine (Delta 11,14) [extracellular] | several | 3.6.3.44, 3.6.3.1 | ABCB4 or ATP8B1 or ATP8B2 or ABCA1 or ATP10A | 9070263, 11355874, 25947375 Closed in the default model.
MAR11658: Transport of 1-Eicosadienoylglycerophosphocholine (Delta 11, 14), Vescicular | 1-Eicosadienoylglycerophosphocholine (Delta 11,14) [extracellular] → 1-Eicosadienoylglycerophosphocholine (Delta 11,14) [cytosol] | several | - | - | 10856719 Closed in the default model.
MAR11594: Transport of 1-Eicosatrienoylglycerophosphocholine (Delta 11, 14, 17) | ATP [cytosol] + H2O [cytosol] + 1-Eicosatrienoylglycerophosphocholine (Delta 11, 14, 17) [cytosol] → ADP [cytosol] + H+ [cytosol] + Pi [cytosol] + 1-Eicosatrienoylglycerophosphocholine (Delta 11, 14, 17) [extracellular] | several | 3.6.3.44, 3.6.3.1 | ABCB4 or ATP8B1 or ATP8B2 or ABCA1 or ATP10A | 9070263, 11355874, 25947375 Closed in the default model.
MAR11659: Transport of 1-Eicosatrienoylglycerophosphocholine (Delta 11, 14, 17), Vescicular | 1-Eicosatrienoylglycerophosphocholine (Delta 11, 14, 17) [extracellular] → 1-Eicosatrienoylglycerophosphocholine (Delta 11, 14, 17) [cytosol] | several | - | - | 10856719 Closed in the default model.
MAR11595: Transport of 1-Heptadecanoylglycerophosphocholine | ATP [cytosol] + H2O [cytosol] + 1-Heptadecanoylglycerophosphocholine [cytosol] → ADP [cytosol] + H+ [cytosol] + Pi [cytosol] + 1-Heptadecanoylglycerophosphocholine [extracellular] | several | 3.6.3.44, 3.6.3.1 | ABCB4 or ATP8B1 or ATP8B2 or ABCA1 or ATP10A | 9070263, 11355874, 25947375 Closed in the default model.
MAR11660: Transport of 1-Heptadecanoylglycerophosphocholine, Vescicular | 1-Heptadecanoylglycerophosphocholine [extracellular] → 1-Heptadecanoylglycerophosphocholine [cytosol] | several | - | - | 10856719 Closed in the default model.
MAR11596: Transport of 1-Linoleoylglycerophosphocholine (Delta 9, 12) | ATP [cytosol] + H2O [cytosol] + 1-Linoleoylglycerophosphocholine (Delta 9,12) [cytosol] → ADP [cytosol] + H+ [cytosol] + Pi [cytosol] + 1-Linoleoylglycerophosphocholine (Delta 9,12) [extracellular] | several | 3.6.3.44, 3.6.3.1 | ABCB4 or ATP8B1 or ATP8B2 or ABCA1 or ATP10A | 9070263, 11355874, 25947375 Closed in the default model.
MAR11661: Transport of 1-Linoleoylglycerophosphocholine (Delta 9, 12), Vescicular | 1-Linoleoylglycerophosphocholine (Delta 9,12) [extracellular] → 1-Linoleoylglycerophosphocholine (Delta 9,12) [cytosol] | several | 3.6.3.44, 3.6.3.1 | - | 10856719 Closed in the default model.
MAR11597: Transport of 1-Myristoylglycerophosphocholine | ATP [cytosol] + H2O [cytosol] + 1-Myristoylglycerophosphocholine [cytosol] → ADP [cytosol] + H+ [cytosol] + Pi [cytosol] + 1-Myristoylglycerophosphocholine [extracellular] | several | 3.6.3.44, 3.6.3.1 | ABCB4 or ATP8B1 or ATP8B2 or ABCA1 or ATP10A | 9070263, 11355874, 25947375 Closed in the default model.
MAR11662: Transport of 1-Myristoylglycerophosphocholine, Vescicular | 1-Myristoylglycerophosphocholine [extracellular] → 1-Myristoylglycerophosphocholine [cytosol] | several | - | - | 10856719 Closed in the default model.
MAR11598: Transport of 1-Pentadecanoylglycerophosphocholine, Sn1-Lpc (15:0) | ATP [cytosol] + H2O [cytosol] + 1-Pentadecanoylglycerophosphocholine, Sn1-Lpc (15:0) [cytosol] → ADP [cytosol] + H+ [cytosol] + Pi [cytosol] + 1-Pentadecanoylglycerophosphocholine, Sn1-Lpc (15:0) [extracellular] | several | 3.6.3.44, 3.6.3.1 | ABCB4 or ATP8B1 or ATP8B2 or ABCA1 or ATP10A | 9070263, 11355874, 25947375 Closed in the default model.
MAR11663: Transport of 1-Pentadecanoylglycerophosphocholine, Sn1-Lpc (15:0), Vescicular | 1-Pentadecanoylglycerophosphocholine, Sn1-Lpc (15:0) [extracellular] → 1-Pentadecanoylglycerophosphocholine, Sn1-Lpc (15:0) [cytosol] | several | - | - | 10856719 Closed in the default model.
MAR11599: Transport of 1-Octadeca-Trienoylglycerophosphocholine, Sn1-Lpc (18:3, Delta 9, 12, 15) | ATP [cytosol] + H2O [cytosol] + 1-Octadeca-Trienoylglycerophosphocholine, Sn1-Lpc (18:3, Delta 9, 12, 15) [cytosol] → ADP [cytosol] + H+ [cytosol] + Pi [cytosol] + 1-Octadeca-Trienoylglycerophosphocholine, Sn1-Lpc (18:3, Delta 9, 12, 15) [extracellular] | several | 3.6.3.44, 3.6.3.1 | ABCB4 or ATP8B1 or ATP8B2 or ABCA1 or ATP10A | 9070263, 11355874, 25947375 Closed in the default model.
MAR11664: Transport of 1-Octadeca-Trienoylglycerophosphocholine, Sn1-Lpc (18:3, Delta 9, 12, 15), Vescicular | 1-Octadeca-Trienoylglycerophosphocholine, Sn1-Lpc (18:3, Delta 9, 12, 15) [extracellular] → 1-Octadeca-Trienoylglycerophosphocholine, Sn1-Lpc (18:3, Delta 9, 12, 15) [cytosol] | several | - | - | 10856719 Closed in the default model.
MAR11600: Transport of 1-Octadeca-Trienoylglycerophosphocholine, Sn1-Lpc (18:3, Delta 6, 9, 12) | ATP [cytosol] + H2O [cytosol] + 1-Octadeca-Trienoylglycerophosphocholine, Sn1-Lpc (18:3, Delta 6, 9, 12) [cytosol] → ADP [cytosol] + H+ [cytosol] + Pi [cytosol] + 1-Octadeca-Trienoylglycerophosphocholine, Sn1-Lpc (18:3, Delta 6, 9, 12) [extracellular] | several | 3.6.3.44, 3.6.3.1 | ABCB4 or ATP8B1 or ATP8B2 or ABCA1 or ATP10A | 9070263, 11355874, 25947375 Closed in the default model.
MAR11665: Transport of 1-Octadeca-Trienoylglycerophosphocholine, Sn1-Lpc (18:3, Delta 6, 9, 12), Vescicular | 1-Octadeca-Trienoylglycerophosphocholine, Sn1-Lpc (18:3, Delta 6, 9, 12) [extracellular] → 1-Octadeca-Trienoylglycerophosphocholine, Sn1-Lpc (18:3, Delta 6, 9, 12) [cytosol] | several | - | - | 10856719 Closed in the default model.
MAR11601: Transport of 1-NoNADecanoylglycerophosphocholine, Sn1-Lpc (19:0) | ATP [cytosol] + H2O [cytosol] + 1-Nonadecanoylglycerophosphocholine, Sn1-Lpc (19:0) [cytosol] → ADP [cytosol] + H+ [cytosol] + Pi [cytosol] + 1-Nonadecanoylglycerophosphocholine, Sn1-Lpc (19:0) [extracellular] | several | 3.6.3.44, 3.6.3.1 | ABCB4 or ATP8B1 or ATP8B2 or ABCA1 or ATP10A | 9070263, 11355874, 25947375 Closed in the default model.
MAR11666: Transport of 1-NoNADecanoylglycerophosphocholine, Sn1-Lpc (19:0), Vescicular | 1-Nonadecanoylglycerophosphocholine, Sn1-Lpc (19:0) [extracellular] → 1-Nonadecanoylglycerophosphocholine, Sn1-Lpc (19:0) [cytosol] | several | 3.6.3.44, 3.6.3.1 | - | 10856719 Closed in the default model.
MAR11602: Transport of 1-Eicosenoylglycerophosphocholine (Delta 11) , Sn1-Lpc (20:1) | ATP [cytosol] + H2O [cytosol] + 1-Eicosenoylglycerophosphocholine (Delta 11) ,Sn1-Lpc (20:1) [cytosol] → ADP [cytosol] + H+ [cytosol] + Pi [cytosol] + 1-Eicosenoylglycerophosphocholine (Delta 11) ,Sn1-Lpc (20:1) [extracellular] | several | 3.6.3.44, 3.6.3.1 | ABCB4 or ATP8B1 or ATP8B2 or ABCA1 or ATP10A | 9070263, 11355874, 25947375 Closed in the default model.
MAR11667: Transport of 1-Eicosenoylglycerophosphocholine (Delta 11) , Sn1-Lpc (20:1), Vescicular | 1-Eicosenoylglycerophosphocholine (Delta 11) ,Sn1-Lpc (20:1) [extracellular] → 1-Eicosenoylglycerophosphocholine (Delta 11) ,Sn1-Lpc (20:1) [cytosol] | several | 3.6.3.44, 3.6.3.1 | - | 10856719 Closed in the default model.
MAR11603: Transport of 1-Dihomo-Linolenoylglycerophosphocholine (20:3, Delta 8, 11, 14), Lysopc A C20:3 | ATP [cytosol] + H2O [cytosol] + 1-Dihomo-Linolenoylglycerophosphocholine (20:3, Delta 8, 11, 14), Lysopc A C20:3 [cytosol] → ADP [cytosol] + H+ [cytosol] + Pi [cytosol] + 1-Dihomo-Linolenoylglycerophosphocholine (20:3, Delta 8, 11, 14), Lysopc A C20:3 [extracellular] | several | 3.6.3.44, 3.6.3.1 | ABCB4 or ATP8B1 or ATP8B2 or ABCA1 or ATP10A | 9070263, 11355874, 25947375 Closed in the default model.
MAR11668: Transport of 1-Dihomo-Linolenoylglycerophosphocholine (20:3, Delta 8, 11, 14), Lysopc A C20:3, Vescicular | 1-Dihomo-Linolenoylglycerophosphocholine (20:3, Delta 8, 11, 14), Lysopc A C20:3 [extracellular] → 1-Dihomo-Linolenoylglycerophosphocholine (20:3, Delta 8, 11, 14), Lysopc A C20:3 [cytosol] | several | 3.6.3.44, 3.6.3.1 | - | 10856719 Closed in the default model.
MAR11604: Transport of 1-Eicosatetraenoylglycerophosphocholine (Delta 8, 11, 14, 17), Sn1-Lpc (20:4) | ATP [cytosol] + H2O [cytosol] + 1-Eicosatetraenoylglycerophosphocholine (Delta 8, 11, 14, 17), Sn1-Lpc (20:4) [cytosol] → ADP [cytosol] + H+ [cytosol] + Pi [cytosol] + 1-Eicosatetraenoylglycerophosphocholine (Delta 8, 11, 14, 17), Sn1-Lpc (20:4) [extracellular] | several | 3.6.3.44, 3.6.3.1 | ABCB4 or ATP8B1 or ATP8B2 or ABCA1 or ATP10A | 9070263, 11355874, 25947375 Closed in the default model.
MAR11669: Transport of 1-Eicosatetraenoylglycerophosphocholine (Delta 8, 11, 14, 17), Sn1-Lpc (20:4), Vescicular | 1-Eicosatetraenoylglycerophosphocholine (Delta 8, 11, 14, 17), Sn1-Lpc (20:4) [extracellular] → 1-Eicosatetraenoylglycerophosphocholine (Delta 8, 11, 14, 17), Sn1-Lpc (20:4) [cytosol] | several | 3.6.3.44, 3.6.3.1 | - | 10856719 Closed in the default model.
MAR11605: Transport of 1-Eicosapentenoylglycerophosphocholine (Delta 5, 8, 11, 14, 17), Sn1-Lpc (20:5) | ATP [cytosol] + H2O [cytosol] + 1-Eicosapentenoylglycerophosphocholine (Delta 5, 8, 11, 14, 17), Sn1-Lpc (20:5) [cytosol] → ADP [cytosol] + H+ [cytosol] + Pi [cytosol] + 1-Eicosapentenoylglycerophosphocholine (Delta 5, 8, 11, 14, 17), Sn1-Lpc (20:5) [extracellular] | several | 3.6.3.44, 3.6.3.1 | ABCB4 or ATP8B1 or ATP8B2 or ABCA1 or ATP10A | 9070263, 11355874, 25947375 Closed in the default model.
MAR11670: Transport of 1-Eicosapentenoylglycerophosphocholine (Delta 5, 8, 11, 14, 17), Sn1-Lpc (20:5), Vescicular | 1-Eicosapentenoylglycerophosphocholine (Delta 5, 8, 11, 14, 17), Sn1-Lpc (20:5) [extracellular] → 1-Eicosapentenoylglycerophosphocholine (Delta 5, 8, 11, 14, 17), Sn1-Lpc (20:5) [cytosol] | several | 3.6.3.44, 3.6.3.1 | - | 10856719 Closed in the default model.
MAR11606: Transport of 1-Docosatetraenoylglycerophosphocholine (Delta 7, 10, 13, 16), Sn1-Lpc (22:4) | ATP [cytosol] + H2O [cytosol] + 1-Docosatetraenoylglycerophosphocholine (Delta 7, 10, 13, 16), Sn1-Lpc (22:4) [cytosol] → ADP [cytosol] + H+ [cytosol] + Pi [cytosol] + 1-Docosatetraenoylglycerophosphocholine (Delta 7, 10, 13, 16), Sn1-Lpc (22:4) [extracellular] | several | 3.6.3.44, 3.6.3.1 | ABCB4 or ATP8B1 or ATP8B2 or ABCA1 or ATP10A | 9070263, 11355874, 25947375 Closed in the default model.
MAR11671: Transport of 1-Docosatetraenoylglycerophosphocholine (Delta 7, 10, 13, 16), Sn1-Lpc (22:4), Vescicular | 1-Docosatetraenoylglycerophosphocholine (Delta 7, 10, 13, 16), Sn1-Lpc (22:4) [extracellular] → 1-Docosatetraenoylglycerophosphocholine (Delta 7, 10, 13, 16), Sn1-Lpc (22:4) [cytosol] | several | 3.6.3.44, 3.6.3.1 | - | 10856719 Closed in the default model.
MAR11607: Transport of 1-Docosapentenoylglycerophosphocholine (Delta 7, 10, 13, 16, 19), Sn1-Lpc (22:5)-W3 | ATP [cytosol] + H2O [cytosol] + 1-Docosapentenoylglycerophosphocholine (Delta 7, 10, 13, 16, 19), Sn1-Lpc (22:5)-W3 [cytosol] → ADP [cytosol] + H+ [cytosol] + Pi [cytosol] + 1-Docosapentenoylglycerophosphocholine (Delta 7, 10, 13, 16, 19), Sn1-Lpc (22:5)-W3 [extracellular] | several | 3.6.3.44, 3.6.3.1 | ABCB4 or ATP8B1 or ATP8B2 or ABCA1 or ATP10A | 9070263, 11355874, 25947375 Closed in the default model.
MAR11672: Transport of 1-Docosapentenoylglycerophosphocholine (Delta 7, 10, 13, 16, 19), Sn1-Lpc (22:5)-W3, Vescicular | 1-Docosapentenoylglycerophosphocholine (Delta 7, 10, 13, 16, 19), Sn1-Lpc (22:5)-W3 [extracellular] → 1-Docosapentenoylglycerophosphocholine (Delta 7, 10, 13, 16, 19), Sn1-Lpc (22:5)-W3 [cytosol] | several | 3.6.3.44, 3.6.3.1 | - | 10856719 Closed in the default model.
MAR11608: Transport of 1-Docosapentenoylglycerophosphocholine (Delta 4, 7, 10, 13, 16), Sn1-Lpc (22:5)-W6 | ATP [cytosol] + H2O [cytosol] + 1-Docosapentenoylglycerophosphocholine (Delta 4, 7, 10, 13, 16), Sn1-Lpc (22:5)-W6 [cytosol] → ADP [cytosol] + H+ [cytosol] + Pi [cytosol] + 1-Docosapentenoylglycerophosphocholine (Delta 4, 7, 10, 13, 16), Sn1-Lpc (22:5)-W6 [extracellular] | several | 3.6.3.44, 3.6.3.1 | ABCB4 or ATP8B1 or ATP8B2 or ABCA1 or ATP10A | 9070263, 11355874, 25947375 Closed in the default model.
MAR11673: Transport of 1-Docosapentenoylglycerophosphocholine (Delta 4, 7, 10, 13, 16), Sn1-Lpc (22:5)-W6, Vescicular | 1-Docosapentenoylglycerophosphocholine (Delta 4, 7, 10, 13, 16), Sn1-Lpc (22:5)-W6 [extracellular] → 1-Docosapentenoylglycerophosphocholine (Delta 4, 7, 10, 13, 16), Sn1-Lpc (22:5)-W6 [cytosol] | several | 3.6.3.44, 3.6.3.1 | - | 10856719 Closed in the default model.
MAR11609: Transport of 1-Lignocericylglycerophosphocholine (24:0), Lysopc A C24 | ATP [cytosol] + H2O [cytosol] + 1-Lignocericylglycerophosphocholine (24:0), Lysopc A C24 [cytosol] → ADP [cytosol] + H+ [cytosol] + Pi [cytosol] + 1-Lignocericylglycerophosphocholine (24:0), Lysopc A C24 [extracellular] | several | 3.6.3.44, 3.6.3.1 | ABCB4 or ATP8B1 or ATP8B2 or ABCA1 or ATP10A | 9070263, 11355874, 25947375 Closed in the default model.
MAR11675: Transport of 1-Lignocericylglycerophosphocholine (24:0), Lysopc A C24, Vescicular | 1-Lignocericylglycerophosphocholine (24:0), Lysopc A C24 [extracellular] → 1-Lignocericylglycerophosphocholine (24:0), Lysopc A C24 [cytosol] | several | 3.6.3.44, 3.6.3.1 | - | 10856719 Closed in the default model.
MAR11610: Transport of 1-Oleoylglycerophosphocholine (Delta 9) | ATP [cytosol] + H2O [cytosol] + 1-Oleoylglycerophosphocholine (Delta 9) [cytosol] → ADP [cytosol] + H+ [cytosol] + Pi [cytosol] + 1-Oleoylglycerophosphocholine (Delta 9) [extracellular] | several | 3.6.3.44, 3.6.3.1 | ABCB4 or ATP8B1 or ATP8B2 or ABCA1 or ATP10A | 9070263, 11355874, 25947375 Closed in the default model.
MAR11676: Transport of 1-Oleoylglycerophosphocholine (Delta 9), Vescicular | 1-Oleoylglycerophosphocholine (Delta 9) [extracellular] → 1-Oleoylglycerophosphocholine (Delta 9) [cytosol] | several | 3.6.3.44, 3.6.3.1 | - | 10856719 Closed in the default model.
MAR11611: Transport of 1-Palmitoleoylglycerophosphocholine (Delta 9) | ATP [cytosol] + H2O [cytosol] + 1-Palmitoleoylglycerophosphocholine (Delta 9) [cytosol] → ADP [cytosol] + H+ [cytosol] + Pi [cytosol] + 1-Palmitoleoylglycerophosphocholine (Delta 9) [extracellular] | several | 3.6.3.44, 3.6.3.1 | ABCB4 or ATP8B1 or ATP8B2 or ABCA1 or ATP10A | 9070263, 11355874, 25947375 Closed in the default model.
MAR11678: Transport of 1-Palmitoleoylglycerophosphocholine (Delta 9), Vescicular | 1-Palmitoleoylglycerophosphocholine (Delta 9) [extracellular] → 1-Palmitoleoylglycerophosphocholine (Delta 9) [cytosol] | several | 3.6.3.44, 3.6.3.1 | - | 10856719 Closed in the default model.
MAR11612: Transport of 1-Stearoylglycerophosphocholine | ATP [cytosol] + H2O [cytosol] + 1-Stearoylglycerophosphocholine [cytosol] → ADP [cytosol] + H+ [cytosol] + Pi [cytosol] + 1-Stearoylglycerophosphocholine [extracellular] | several | 3.6.3.44, 3.6.3.1 | ABCB4 or ATP8B1 or ATP8B2 or ABCA1 or ATP10A | 9070263, 11355874, 25947375 Closed in the default model.
MAR11679: Transport of 1-Stearoylglycerophosphocholine, Vescicular | 1-Stearoylglycerophosphocholine [extracellular] → 1-Stearoylglycerophosphocholine [cytosol] | several | 3.6.3.44, 3.6.3.1 | - | 10856719 Closed in the default model.
MAR11613: Transport of 1-Didecanoylglycerophosphoethanolamine (C12:0 Pe) | ATP [cytosol] + H2O [cytosol] + 1-Didecanoylglycerophosphoethanolamine (C12:0 Pe) [cytosol] → ADP [cytosol] + H+ [cytosol] + Pi [cytosol] + 1-Didecanoylglycerophosphoethanolamine (C12:0 Pe) [extracellular] | several | 3.6.3.1 | ATP11A or ATP11C | 25947375 Closed in the default model.
MAR11680: Transport of 1-Didecanoylglycerophosphoethanolamine (C12:0 Pe), Vescicular | 1-Didecanoylglycerophosphoethanolamine (C12:0 Pe) [extracellular] → 1-Didecanoylglycerophosphoethanolamine (C12:0 Pe) [cytosol] | several | 3.6.3.44, 3.6.3.1 | - | 10856719 Closed in the default model.
MAR11614: Transport of 1-Tridecanoylglycerophosphoethanolamine (C13:0 Pe) | ATP [cytosol] + H2O [cytosol] + 1-Tridecanoylglycerophosphoethanolamine (C13:0 Pe) [cytosol] → ADP [cytosol] + H+ [cytosol] + Pi [cytosol] + 1-Tridecanoylglycerophosphoethanolamine (C13:0 Pe) [extracellular] | several | 3.6.3.1 | ATP11A or ATP11C | 25947375 Closed in the default model.
MAR11681: Transport of 1-Tridecanoylglycerophosphoethanolamine (C13:0 Pe), Vescicular | 1-Tridecanoylglycerophosphoethanolamine (C13:0 Pe) [extracellular] → 1-Tridecanoylglycerophosphoethanolamine (C13:0 Pe) [cytosol] | several | 3.6.3.44, 3.6.3.1 | - | 10856719 Closed in the default model.
MAR11615: Transport of 1-Myristoylglycerophosphoethanolamine (C14:0 Pe) | ATP [cytosol] + H2O [cytosol] + 1-Myristoylglycerophosphoethanolamine (C14:0 Pe) [cytosol] → ADP [cytosol] + H+ [cytosol] + Pi [cytosol] + 1-Myristoylglycerophosphoethanolamine (C14:0 Pe) [extracellular] | several | 3.6.3.1 | ATP11A or ATP11C | 25947375 Closed in the default model.
MAR11682: Transport of 1-Myristoylglycerophosphoethanolamine (C14:0 Pe), Vescicular | 1-Myristoylglycerophosphoethanolamine (C14:0 Pe) [extracellular] → 1-Myristoylglycerophosphoethanolamine (C14:0 Pe) [cytosol] | several | 3.6.3.44, 3.6.3.1 | - | 10856719 Closed in the default model.
MAR11616: Transport of 1-Pentadecanoylglycerophosphoethanolamine (C15:0 Pe) | ATP [cytosol] + H2O [cytosol] + 1-Pentadecanoylglycerophosphoethanolamine (C15:0 Pe) [cytosol] → ADP [cytosol] + H+ [cytosol] + Pi [cytosol] + 1-Pentadecanoylglycerophosphoethanolamine (C15:0 Pe) [extracellular] | several | 3.6.3.1 | ATP11A or ATP11C | 25947375 Closed in the default model.
MAR11683: Transport of 1-Pentadecanoylglycerophosphoethanolamine (C15:0 Pe), Vescicular | 1-Pentadecanoylglycerophosphoethanolamine (C15:0 Pe) [extracellular] → 1-Pentadecanoylglycerophosphoethanolamine (C15:0 Pe) [cytosol] | several | 3.6.3.44, 3.6.3.1 | - | 10856719 Closed in the default model.
MAR11617: Transport of 1-Hexadecenoylglycerophosphoethanolamine (C16:1 Pe, Delta 9) | ATP [cytosol] + H2O [cytosol] + 1-Hexadecenoylglycerophosphoethanolamine (C16:1 Pe, Delta 9) [cytosol] → ADP [cytosol] + H+ [cytosol] + Pi [cytosol] + 1-Hexadecenoylglycerophosphoethanolamine (C16:1 Pe, Delta 9) [extracellular] | several | 3.6.3.1 | ATP11A or ATP11C | 25947375 Closed in the default model.
MAR11684: Transport of 1-Hexadecenoylglycerophosphoethanolamine (C16:1 Pe, Delta 9), Vescicular | 1-Hexadecenoylglycerophosphoethanolamine (C16:1 Pe, Delta 9) [extracellular] → 1-Hexadecenoylglycerophosphoethanolamine (C16:1 Pe, Delta 9) [cytosol] | several | 3.6.3.44, 3.6.3.1 | - | 10856719 Closed in the default model.
MAR11618: Transport of 1-Heptadecanoylglycerophosphoethanolamine (C17:0 Pe) | ATP [cytosol] + H2O [cytosol] + 1-Heptadecanoylglycerophosphoethanolamine (C17:0 Pe) [cytosol] → ADP [cytosol] + H+ [cytosol] + Pi [cytosol] + 1-Heptadecanoylglycerophosphoethanolamine (C17:0 Pe) [extracellular] | several | 3.6.3.1 | ATP11A or ATP11C | 25947375 Closed in the default model.
MAR11685: Transport of 1-Heptadecanoylglycerophosphoethanolamine (C17:0 Pe), Vescicular | 1-Heptadecanoylglycerophosphoethanolamine (C17:0 Pe) [extracellular] → 1-Heptadecanoylglycerophosphoethanolamine (C17:0 Pe) [cytosol] | several | 3.6.3.44, 3.6.3.1 | - | 10856719 Closed in the default model.
MAR11619: 1-Eicosatrienoylglycerophosphoethanolamine (Delta 11, 14, 17), Lpe (20:3) | ATP [cytosol] + H2O [cytosol] + 1-Eicosatrienoylglycerophosphoethanolamine (Delta 11, 14, 17), Lpe (20:3) [cytosol] → ADP [cytosol] + H+ [cytosol] + Pi [cytosol] + 1-Eicosatrienoylglycerophosphoethanolamine (Delta 11, 14, 17), Lpe (20:3) [extracellular] | several | 3.6.3.1 | ATP11A or ATP11C | 25947375 Closed in the default model.
MAR11686: 1-Eicosatrienoylglycerophosphoethanolamine (Delta 11, 14, 17), Lpe (20:3), Vescicular | 1-Eicosatrienoylglycerophosphoethanolamine (Delta 11, 14, 17), Lpe (20:3) [extracellular] → 1-Eicosatrienoylglycerophosphoethanolamine (Delta 11, 14, 17), Lpe (20:3) [cytosol] | several | 3.6.3.44, 3.6.3.1 | - | 10856719 Closed in the default model.
MAR11620: Transport of 1-Docosahexenoylglyceroethanolamine (Delta 4, 7, 10, 13, 16, 19), Lpe (22:6) | ATP [cytosol] + H2O [cytosol] + 1-Docosahexenoylglyceroethanolamine (Delta 4, 7, 10, 13, 16, 19), Lpe (22:6) [cytosol] → ADP [cytosol] + H+ [cytosol] + Pi [cytosol] + 1-Docosahexenoylglyceroethanolamine (Delta 4, 7, 10, 13, 16, 19), Lpe (22:6) [extracellular] | several | 3.6.3.1 | ATP11A or ATP11C | 25947375 Closed in the default model.
MAR11687: Transport of 1-Docosahexenoylglyceroethanolamine (Delta 4, 7, 10, 13, 16, 19), Lpe (22:6), Vescicular | 1-Docosahexenoylglyceroethanolamine (Delta 4, 7, 10, 13, 16, 19), Lpe (22:6) [extracellular] → 1-Docosahexenoylglyceroethanolamine (Delta 4, 7, 10, 13, 16, 19), Lpe (22:6) [cytosol] | several | 3.6.3.44, 3.6.3.1 | - | 10856719 Closed in the default model.
MAR11621: Transport of 2-Linoleoylglycerophosphoethanolamine | ATP [cytosol] + H2O [cytosol] + 2-Linoleoylglycerophosphoethanolamine [cytosol] → ADP [cytosol] + H+ [cytosol] + Pi [cytosol] + 2-Linoleoylglycerophosphoethanolamine [extracellular] | several | 3.6.3.1 | ATP11A or ATP11C | 25947375 Closed in the default model.
MAR11688: Transport of 2-Linoleoylglycerophosphoethanolamine, Vescicular | 2-Linoleoylglycerophosphoethanolamine [extracellular] → 2-Linoleoylglycerophosphoethanolamine [cytosol] | several | 3.6.3.44, 3.6.3.1 | - | 10856719 Closed in the default model.
MAR11622: Transport of 1-Arachidonoyl-Sn-Glycero-3-Phosphoethanolamine | ATP [cytosol] + H2O [cytosol] + 1-Arachidonoyl-Sn-Glycero-3-Phosphoethanolamine [cytosol] → ADP [cytosol] + H+ [cytosol] + Pi [cytosol] + 1-Arachidonoyl-Sn-Glycero-3-Phosphoethanolamine [extracellular] | several | 3.6.3.1 | ATP11A or ATP11C | 25947375 Closed in the default model.
MAR11689: Transport of 1-Arachidonoyl-Sn-Glycero-3-Phosphoethanolamine, Vescicular | 1-Arachidonoyl-Sn-Glycero-3-Phosphoethanolamine [extracellular] → 1-Arachidonoyl-Sn-Glycero-3-Phosphoethanolamine [cytosol] | several | 3.6.3.44, 3.6.3.1 | - | 10856719 Closed in the default model.
MAR11623: Transport of 1-Dihomo-Linolenoylglycerophosphoethanolamine (20:3, Delta 8, 11, 14) | ATP [cytosol] + H2O [cytosol] + 1-Dihomo-Linolenoylglycerophosphoethanolamine (20:3, Delta 8, 11, 14) [cytosol] → ADP [cytosol] + H+ [cytosol] + Pi [cytosol] + 1-Dihomo-Linolenoylglycerophosphoethanolamine (20:3, Delta 8, 11, 14) [extracellular] | several | 3.6.3.1 | ATP11A or ATP11C | 25947375 Closed in the default model.
MAR11690: Transport of 1-Dihomo-Linolenoylglycerophosphoethanolamine (20:3, Delta 8, 11, 14), Vescicular | 1-Dihomo-Linolenoylglycerophosphoethanolamine (20:3, Delta 8, 11, 14) [extracellular] → 1-Dihomo-Linolenoylglycerophosphoethanolamine (20:3, Delta 8, 11, 14) [cytosol] | several | 3.6.3.44, 3.6.3.1 | - | 10856719 Closed in the default model.
MAR11624: Transport of 1-Linoleoylglycerophosphoethanolamine (Delta 9, 12) | ATP [cytosol] + H2O [cytosol] + 1-Linoleoylglycerophosphoethanolamine (Delta 9,12) [cytosol] → ADP [cytosol] + H+ [cytosol] + Pi [cytosol] + 1-Linoleoylglycerophosphoethanolamine (Delta 9,12) [extracellular] | several | 3.6.3.1 | ATP11A or ATP11C | 25947375 Closed in the default model.
MAR11691: Transport of 1-Linoleoylglycerophosphoethanolamine (Delta 9, 12), Vescicular | 1-Linoleoylglycerophosphoethanolamine (Delta 9,12) [extracellular] → 1-Linoleoylglycerophosphoethanolamine (Delta 9,12) [cytosol] | several | 3.6.3.44, 3.6.3.1 | - | 10856719 Closed in the default model.
MAR11625: Transport of 1-Palmitoylglycerophosphoethanolamine | ATP [cytosol] + H2O [cytosol] + 1-Palmitoylglycerophosphoethanolamine [cytosol] → ADP [cytosol] + H+ [cytosol] + Pi [cytosol] + 1-Palmitoylglycerophosphoethanolamine [extracellular] | several | 3.6.3.1 | ATP11A or ATP11C | 25947375 Closed in the default model.
MAR11693: Transport of 1-Palmitoylglycerophosphoethanolamine, Vescicular | 1-Palmitoylglycerophosphoethanolamine [extracellular] → 1-Palmitoylglycerophosphoethanolamine [cytosol] | several | 3.6.3.1 | - | 10856719 Closed in the default model.
MAR11626: Transport of 1-Oleoylglycerophosphoethanolamine (Delta 9) | ATP [cytosol] + H2O [cytosol] + 1-Oleoylglycerophosphoethanolamine (Delta 9) [cytosol] → ADP [cytosol] + H+ [cytosol] + Pi [cytosol] + 1-Oleoylglycerophosphoethanolamine (Delta 9) [extracellular] | several | 3.6.3.1 | ATP11A or ATP11C | 25947375 Closed in the default model.
MAR11692: Transport of 1-Oleoylglycerophosphoethanolamine (Delta 9), Vescicular | 1-Oleoylglycerophosphoethanolamine (Delta 9) [extracellular] → 1-Oleoylglycerophosphoethanolamine (Delta 9) [cytosol] | several | 3.6.3.1 | - | 10856719 Closed in the default model.
MAR11627: Transport of 1-Palmitoylglycerophosphocholine | ATP [cytosol] + H2O [cytosol] + 1-Palmitoylglycerophosphocholine [cytosol] → ADP [cytosol] + H+ [cytosol] + Pi [cytosol] + 1-Palmitoylglycerophosphocholine [extracellular] | several | 3.6.3.44, 3.6.3.1 | ABCB4 or ATP8B1 or ATP8B2 or ABCA1 or ATP10A | 9070263, 11355874, 25947375 Closed in the default model.
MAR11677: Transport of 1-Palmitoylglycerophosphocholine, Vescicular | 1-Palmitoylglycerophosphocholine [extracellular] → 1-Palmitoylglycerophosphocholine [cytosol] | several | 3.6.3.44, 3.6.3.1 | - | 10856719 Closed in the default model.
MAR11628: Transport of 1-Stearoylglycerophosphoethanolamine | ATP [cytosol] + H2O [cytosol] + 1-Stearoylglycerophosphoethanolamine [cytosol] → ADP [cytosol] + H+ [cytosol] + Pi [cytosol] + 1-Stearoylglycerophosphoethanolamine [extracellular] | several | 3.6.3.1 | ATP11A or ATP11C | 25947375 Closed in the default model.
MAR11694: Transport of 1-Stearoylglycerophosphoethanolamine, Vescicular | 1-Stearoylglycerophosphoethanolamine [extracellular] → 1-Stearoylglycerophosphoethanolamine [cytosol] | several | 3.6.3.1 | - | 10856719 Closed in the default model.
MAR11630: Transport of Sphingomyelin (D18:0/24:1) | Sm (D18:0/24:1), Sphingomyelin [cytosol] → Sm (D18:0/24:1), Sphingomyelin [extracellular] | several | - | - | - Closed in the default model.
MAR11697: Transport of Sphingomyelin (D18:0/24:1) Vescicular Transport | Sm (D18:0/24:1), Sphingomyelin [extracellular] → Sm (D18:0/24:1), Sphingomyelin [cytosol] | several | 3.6.3.1 | - | 11581500, 10856719 Closed in the default model.
MAR11696: Transport of Sphingomyelin (D18:0/24:1), Active Transport | ATP [cytosol] + H2O [cytosol] + Sm (D18:0/24:1), Sphingomyelin [cytosol] → ADP [cytosol] + H+ [cytosol] + Pi [cytosol] + Sm (D18:0/24:1), Sphingomyelin [extracellular] | several | 3.6.3.44 | ABCB1 or ABCC1 | - Closed in the default model.
MAR11631: Transport of Sphingomyelin (D18:1/14:0) | Sm (D18:1/14:0), Sphingomyelin [cytosol] → Sm (D18:1/14:0), Sphingomyelin [extracellular] | several | - | - | - Closed in the default model.
MAR11699: Transport of Sphingomyelin (D18:1/14:0), Vescicular Transport | Sm (D18:1/14:0), Sphingomyelin [extracellular] → Sm (D18:1/14:0), Sphingomyelin [cytosol] | several | 3.6.3.1 | - | 11581500, 10856719 Closed in the default model.
MAR11698: Transport of Sphingomyelin (D18:1/14:0), Active Transport | ATP [cytosol] + H2O [cytosol] + Sm (D18:1/14:0), Sphingomyelin [cytosol] → ADP [cytosol] + H+ [cytosol] + Pi [cytosol] + Sm (D18:1/14:0), Sphingomyelin [extracellular] | several | 3.6.3.44 | ABCB1 or ABCC1 | - Closed in the default model.
MAR11632: Transport of Sphingomyelin (D18:1/15:0) | Sm (D18:1/15:0), Sphingomyelin [cytosol] → Sm (D18:1/15:0), Sphingomyelin [extracellular] | several | - | - | - Closed in the default model.
MAR11701: Transport of Sphingomyelin (D18:1/15:0), Vescicular Transport | Sm (D18:1/15:0), Sphingomyelin [extracellular] → Sm (D18:1/15:0), Sphingomyelin [cytosol] | several | 3.6.3.1 | - | 11581500, 10856719 Closed in the default model.
MAR11700: Transport of Sphingomyelin (D18:1/15:0), Active Transport | ATP [cytosol] + H2O [cytosol] + Sm (D18:1/15:0), Sphingomyelin [cytosol] → ADP [cytosol] + H+ [cytosol] + Pi [cytosol] + Sm (D18:1/15:0), Sphingomyelin [extracellular] | several | 3.6.3.44 | ABCB1 or ABCC1 | - Closed in the default model.
MAR11633: Transport of Sphingomyelin (D18:1/16:0) | Sm (D18:1/16:0), Sphingomyelin [cytosol] → Sm (D18:1/16:0), Sphingomyelin [extracellular] | several | - | - | - Closed in the default model.
MAR11703: Transport of Sphingomyelin (D18:1/16:0), Vescicular Transport | Sm (D18:1/16:0), Sphingomyelin [extracellular] → Sm (D18:1/16:0), Sphingomyelin [cytosol] | several | 3.6.3.1 | - | 11581500, 10856719 Closed in the default model.
MAR11702: Transport of Sphingomyelin (D18:1/16:0), Active Transport | ATP [cytosol] + H2O [cytosol] + Sm (D18:1/16:0), Sphingomyelin [cytosol] → ADP [cytosol] + H+ [cytosol] + Pi [cytosol] + Sm (D18:1/16:0), Sphingomyelin [extracellular] | several | 3.6.3.44 | ABCB1 or ABCC1 | - Closed in the default model.
MAR11634: Transport of Sphingomyelin (D18:1/16:1) | Sm (D18:1/16:1), Sphingomyelin [cytosol] → Sm (D18:1/16:1), Sphingomyelin [extracellular] | several | - | - | - Closed in the default model.
MAR11705: Transport of Sphingomyelin (D18:1/16:1), Vescicular Transport | Sm (D18:1/16:1), Sphingomyelin [extracellular] → Sm (D18:1/16:1), Sphingomyelin [cytosol] | several | 3.6.3.1 | - | 11581500, 10856719 Closed in the default model.
MAR11704: Transport of Sphingomyelin (D18:1/16:1), Active Transport | ATP [cytosol] + H2O [cytosol] + Sm (D18:1/16:1), Sphingomyelin [cytosol] → ADP [cytosol] + H+ [cytosol] + Pi [cytosol] + Sm (D18:1/16:1), Sphingomyelin [extracellular] | several | 3.6.3.44 | ABCB1 or ABCC1 | - Closed in the default model.
MAR11635: Transport of Sphingomyelin (D18:1/17:0) | Sm (D18:1/17:0), Sphingomyelin [cytosol] → Sm (D18:1/17:0), Sphingomyelin [extracellular] | several | 2.3.1.13 | - | - Closed in the default model.
MAR11707: Transport of Sphingomyelin (D18:1/17:0), Vescicular | Sm (D18:1/17:0), Sphingomyelin [extracellular] → Sm (D18:1/17:0), Sphingomyelin [cytosol] | several | 3.6.3.1 | - | 11581500, 10856719 Closed in the default model.